JX_bin_16_pep (JianfengLiu1/Biohydrogen_GEMs_iMeta): Polyprenyl Metabolism
Organism: an organism or community that the file does not name
3 reactions and 1 gene.
The model file names no subsystems; reactions are grouped by the subsystem or pathway that their identifiers have in BiGG, VMH, KEGG or MetaCyc, so a group may be only a fragment of its pathway.

1. Decaprenyl synthase, EC 2.5.1.91
   Farnesyl diphosphate + 7 Isopentenyl diphosphate → All trans Decaprenyl diphosphate + 7 Diphosphate  (cytosol)
   Genes: JX_bin_16_GM000893

2. Undecaprenyl-diphosphate synthase
   All trans Decaprenyl diphosphate + Isopentenyl diphosphate + H+ → Diphosphate + Undecaprenyl diphosphate  (cytosol)
   Genes: JX_bin_16_GM000893

3. IPDPUDCT
   Geranylgeranyl diphosphate + 7 Isopentenyl diphosphate + H+ → 7 Diphosphate + Undecaprenyl diphosphate  (cytosol)